One subsystem of Lactobacillus plantarum strain RI-011 (Tjmoutinho/Lactobacillus), a genome-scale metabolic model of Lactiplantibacillus plantarum: 7 reactions and 6 genes.
The model file names no subsystems; reactions are grouped by the subsystem or pathway that their identifiers have in BiGG, VMH, KEGG or MetaCyc, so a group may be only a fragment of its pathway.

reaction | equation | compartment | EC | gene rule | PMID
rxn04723 | H2O + NAD + 3-Methylsalicylaldehyde <=> NADH + 2 H+ + 3-Methylsalicylate | cytosol | 1.2.1.- | 1590_._360_._peg_._1724 | -
(2-naphthyl)methanol:NAD+ oxidoreductase | NAD + (2-Naphthyl)methanol <=> NADH + H+ + 2-Naphthaldehyde | cytosol | 1.1.1.1 | 1590_._360_._peg_._1031 or 1590_._360_._peg_._1091 or 1590_._360_._peg_._1974 or 1590_._360_._peg_._366 or 1590_._360_._peg_._626 | -
rxn04737 | H2O + NAD + 2-Naphthaldehyde <=> NADH + 2 H+ + 2-Naphthoic acid | cytosol | 1.2.1.- | 1590_._360_._peg_._1724 | -
salicylaldehyde:NAD+ oxidoreductase | H2O + NAD + Salicylaldehyde <=> NADH + 2 H+ + SALC | cytosol | 1.2.1.-, 1.2.1.65 | 1590_._360_._peg_._1724 | -
1-hydroxymethylnaphthalene:NAD+ oxidoreductase | NAD + 1-Naphthalenemethanol <=> NADH + H+ + 1-Naphthaldehyde | cytosol | 1.1.1.1 | 1590_._360_._peg_._1031 or 1590_._360_._peg_._1091 or 1590_._360_._peg_._1974 or 1590_._360_._peg_._366 or 1590_._360_._peg_._626 | -
rxn04727 | H2O + NAD + 1-Naphthaldehyde <=> NADH + 2 H+ + 1-Naphthoic acid | cytosol | 1.2.1.- | 1590_._360_._peg_._1724 | -
rxn04744 | H2O + NAD + 4-Hydroxymethylsalicylaldehyde <=> NADH + 2 H+ + 4-Hydroxymethylsalicylate | cytosol | 1.2.1.- | 1590_._360_._peg_._1724 | -

Genes: 1590_._360_._peg_._1724, 1590_._360_._peg_._1031, 1590_._360_._peg_._1091, 1590_._360_._peg_._1974, 1590_._360_._peg_._366, 1590_._360_._peg_._626

Subsystem: Naphthalene degradation